blankName (saracardoso/Metabolic_Models): Beta oxidation of even-chain fatty acids (peroxisomal)
Organism: Homo sapiens
50 reactions and 9 genes.

- 12,15,18,21-tetracosatetraenoyl-CoA + 11 CoA + 11 H2O + 11 NAD+ + 7 O2 -> 12 acetyl-CoA + 11 H+ + 7 H2O2 + 11 NADH in the peroxisome. MAR03053, no gene assigned. Closed in the default model.
- (9Z,12Z,15Z,18Z,21Z)-tetracosapentaenoyl-CoA + 11 CoA + 11 H2O + 11 NAD+ + 6 O2 -> 12 acetyl-CoA + 11 H+ + 6 H2O2 + 11 NADH in the peroxisome. MAR03054, no gene assigned. Closed in the default model.
- (9Z,12Z,15Z,18Z)-tetracosatetraenoyl-CoA + 11 CoA + 11 H2O + 11 NAD+ + 11 O2 -> 12 acetyl-CoA + 3 H+ + 11 H2O2 + 11 NADH in the peroxisome. MAR03055, no gene assigned. Closed in the default model.
- hexacosanoyl-CoA + O2 -> (2E)-hexacosenoyl-CoA + H2O2 in the peroxisome. MAR03057 (EC 1.3.3.6), encoded by ACOX3 or ACOX1. PMID 7876265, 17458872. MetaNetX MNXR124346.
- (2E)-hexacosenoyl-CoA + H2O -> 3-hydroxyhexacosanoyl-CoA in the peroxisome. MAR03058 (EC 4.2.1.17), encoded by HADHA and EHHADH and ECI1 and ECI2. PMID 16385454, 8902629, 9089413. MetaNetX MNXR124345.
- 3-hydroxyhexacosanoyl-CoA + NAD+ -> 3-oxohexacosanoyl-CoA + H+ + NADH in the peroxisome. MAR03059 (EC 1.1.1.35, 1.1.1.211), encoded by ACAA1 and EHHADH and HSD17B4. PMID 16385454, 8902629, 9089413. MetaNetX MNXR124344.
- 3-oxohexacosanoyl-CoA + CoA -> acetyl-CoA + tetracosanoyl-CoA in the peroxisome. MAR03060 (EC 2.3.1.16), encoded by ACAA1 and MYO5B. PMID 1679347. MetaNetX MNXR124343.
- O2 + tetracosanoyl-CoA -> (2E)-tetracosenoyl-CoA + H2O2 in the peroxisome. MAR03062 (EC 1.3.3.6), encoded by ACOX3 or ACOX1. Rhea 40320, 40319.
- (2E)-tetracosenoyl-CoA + H2O -> 3-hydroxytetracosanoyl-CoA in the peroxisome. MAR03063 (EC 4.2.1.17), encoded by HADHA and EHHADH and ECI1 and ECI2.
- 3-hydroxytetracosanoyl-CoA + NAD+ -> 3-oxotetracosanoyl-CoA + H+ + NADH in the peroxisome. MAR03064 (EC 1.1.1.35, 1.1.1.211), encoded by ACAA1 and EHHADH and HSD17B4.
- 3-oxotetracosanoyl-CoA + CoA -> acetyl-CoA + docosanoyl-CoA in the peroxisome. MAR03065 (EC 2.3.1.16), encoded by ACAA1 and MYO5B.
- docosanoyl-CoA + O2 -> (2E)-docosenoyl-CoA + H2O2 in the peroxisome. MAR03066 (EC 1.3.3.6), encoded by ACOX3 or ACOX1.
- (2E)-docosenoyl-CoA + H2O -> 3-hydroxydocosanoyl-CoA in the peroxisome. MAR03067 (EC 4.2.1.17), encoded by HADHA and EHHADH and ECI1 and ECI2.
- 3-hydroxydocosanoyl-CoA + NAD+ -> 3-oxodocosanoyl-CoA + H+ + NADH in the peroxisome. MAR03068 (EC 1.1.1.35, 1.1.1.211), encoded by ACAA1 and EHHADH and HSD17B4.
- 3-oxodocosanoyl-CoA + CoA -> acetyl-CoA + eicosanoyl-CoA in the peroxisome. MAR03069 (EC 2.3.1.16), encoded by ACAA1 and MYO5B.
- eicosanoyl-CoA + O2 -> (2E)-eicosenoyl-CoA + H2O2 in the peroxisome. MAR03070 (EC 1.3.3.6), encoded by ACOX3 or ACOX1.
- (2E)-eicosenoyl-CoA + H2O -> 3-hydroxyeicosanoyl-CoA in the peroxisome. MAR03071 (EC 4.2.1.17), encoded by HADHA and EHHADH and ECI1 and ECI2.
- 3-hydroxyeicosanoyl-CoA + NAD+ -> 3-oxoeicosanoyl-CoA + H+ + NADH in the peroxisome. MAR03072 (EC 1.1.1.35, 1.1.1.211), encoded by ACAA1 and EHHADH and HSD17B4.
- 3-oxoeicosanoyl-CoA + CoA -> acetyl-CoA + stearoyl-CoA in the peroxisome. MAR03073 (EC 2.3.1.16), encoded by ACAA1 and MYO5B.
- O2 + stearoyl-CoA -> (2E)-octadecenoyl-CoA + H2O2 in the peroxisome. MAR03074 (EC 1.3.3.6), encoded by ACOX3 or ACOX1.
- (2E)-octadecenoyl-CoA + H2O -> 3-hydroxyoctadecanoyl-CoA in the peroxisome. MAR03075 (EC 4.2.1.17), encoded by HADHA and EHHADH and ECI1 and ECI2. Rhea 35349, 35347; KEGG R07760.
- 3-hydroxyoctadecanoyl-CoA + NAD+ -> 3-oxooctadecanoyl-CoA + H+ + NADH in the peroxisome. MAR03076 (EC 1.1.1.35, 1.1.1.211), encoded by ACAA1 and EHHADH and HSD17B4. Rhea 35276, 35275.
- 3-oxooctadecanoyl-CoA + CoA -> acetyl-CoA + palmitoyl-CoA in the peroxisome. MAR03077 (EC 2.3.1.16), encoded by ACAA1 and MYO5B.
- O2 + palmitoyl-CoA -> (2E)-hexadecenoyl-CoA + H2O2 in the peroxisome. MAR03078 (EC 1.3.3.6), encoded by ACOX3 or ACOX1. PMID 17603022, 6240978, 7876265. MetaNetX MNXR95367.
- (2E)-hexadecenoyl-CoA + H2O -> (S)-3-hydroxyhexadecanoyl-CoA in the peroxisome. MAR03079 (EC 4.2.1.17), encoded by HADHA and EHHADH and ECI1 and ECI2. PMID 8012501, 8188243. KEGG R04738; MetaNetX MNXR97892.
- (S)-3-hydroxyhexadecanoyl-CoA + NAD+ -> 3-oxopalmitoyl-CoA + H+ + NADH in the peroxisome. MAR03080 (EC 1.1.1.35, 1.1.1.211), encoded by ACAA1 and EHHADH and HSD17B4. PMID 10231530, 10329704, 1550553, 1651711, 7150615, 8188243, 8687463, 9553139. KEGG R04737; MetaNetX MNXR100548.
- 3-oxopalmitoyl-CoA + CoA -> acetyl-CoA + myristoyl-CoA in the peroxisome. MAR03081 (EC 2.3.1.16), encoded by ACAA1 and MYO5B. PMID 10706581, 1121274, 1679347, 3194209, 6378901, 8241273. KEGG R03991; MetaNetX MNXR95203.
- myristoyl-CoA + O2 -> (2E)-tetradecenoyl-CoA + H2O2 in the peroxisome. MAR03082 (EC 1.3.3.6), encoded by ACOX3 or ACOX1. PMID 17603022, 6240978, 7876265.
- (2E)-tetradecenoyl-CoA + H2O -> (S)-3-hydroxytetradecanoyl-CoA in the peroxisome. MAR03083 (EC 4.2.1.17), encoded by HADHA and EHHADH and ECI1 and ECI2. PMID 8012501, 8188243. KEGG R04740; MetaNetX MNXR97891.
- (S)-3-hydroxytetradecanoyl-CoA + NAD+ -> 3-oxotetradecanoyl-CoA + H+ + NADH in the peroxisome. MAR03084 (EC 1.1.1.35, 1.1.1.211), encoded by ACAA1 and EHHADH and HSD17B4. PMID 10231530, 10329704, 1550553, 1651711, 7150615, 8188243, 8687463, 9553139. KEGG R04739; MetaNetX MNXR100547.
- 3-oxotetradecanoyl-CoA + CoA -> acetyl-CoA + lauroyl-CoA in the peroxisome. MAR03085 (EC 2.3.1.16), encoded by ACAA1 and MYO5B. PMID 1121274, 1679347, 3194209, 6378901, 8241273. KEGG R03858; MetaNetX MNXR95201.
- lauroyl-CoA + O2 -> (2E)-dodecenoyl-CoA + H2O2 in the peroxisome. MAR03086 (EC 1.3.3.6), encoded by ACOX3 or ACOX1. PMID 17603022, 6240978, 7876265. MetaNetX MNXR95365.
- (2E)-dodecenoyl-CoA + H2O -> (S)-3-hydroxydodecanoyl-CoA in the peroxisome. MAR03087 (EC 4.2.1.17), encoded by HADHA and EHHADH and ECI1 and ECI2. PMID 8012501, 8188243. KEGG R04170; MetaNetX MNXR97890.
- (S)-3-hydroxydodecanoyl-CoA + NAD+ -> 3-oxododecanoyl-CoA + H+ + NADH in the peroxisome. MAR03088 (EC 1.1.1.35, 1.1.1.211), encoded by ACAA1 and EHHADH and HSD17B4. PMID 10231530, 10329704, 1550553, 1651711, 7150615, 8188243, 8687463, 9553139. KEGG R04741; MetaNetX MNXR100546.
- 3-oxododecanoyl-CoA + CoA -> acetyl-CoA + decanoyl-CoA in the peroxisome. MAR03089 (EC 2.3.1.16), encoded by ACAA1 and MYO5B. PMID 1121274, 1679347, 3194209, 6378901, 8241273. Rhea 31185, 31183; KEGG R04742; MetaNetX MNXR95199, MNXR95200.
- decanoyl-CoA + O2 -> (2E)-decenoyl-CoA + H2O2 in the peroxisome. MAR03090 (EC 1.3.3.6), encoded by ACOX3 or ACOX1. PMID 17603022, 6240978, 7876265. Rhea 40180, 40179; MetaNetX MNXR95364.
- (2E)-decenoyl-CoA + H2O -> (S)-hydroxydecanoyl-CoA in the peroxisome. MAR03091 (EC 4.2.1.17), encoded by HADHA and EHHADH and ECI1 and ECI2. PMID 8012501, 8188243. KEGG R04744; MetaNetX MNXR97889.
- (S)-hydroxydecanoyl-CoA + NAD+ -> 3-oxodecanoyl-CoA + H+ + NADH in the peroxisome. MAR03092 (EC 1.1.1.35, 1.1.1.211), encoded by ACAA1 and EHHADH and HSD17B4. PMID 10231530, 10329704, 1550553, 1651711, 7150615, 8188243, 8687463, 9553139. KEGG R04743; MetaNetX MNXR100545.
- 3-oxodecanoyl-CoA + CoA -> acetyl-CoA + octanoyl-CoA in the peroxisome. MAR03093 (EC 2.3.1.16), encoded by ACAA1 and MYO5B. PMID 1121274, 1679347, 3194209, 6378901, 8241273. Rhea 31089, 31087; KEGG R03778; MetaNetX MNXR95198.
- O2 + octanoyl-CoA -> (2E)-octenoyl-CoA + H2O2 in the peroxisome. MAR03094 (EC 1.3.3.6), encoded by ACOX3 or ACOX1. PMID 13295225, 3597357. Rhea 40176, 40175.
- (2E)-octenoyl-CoA + H2O -> (S)-hydroxyoctanoyl-CoA in the peroxisome. MAR03095 (EC 4.2.1.17), encoded by HADHA and EHHADH and ECI1 and ECI2. PMID 8012501, 8188243, 13295248. KEGG R04746.
- (S)-hydroxyoctanoyl-CoA + NAD+ -> 3-oxooctanoyl-CoA + H+ + NADH in the peroxisome. MAR03096 (EC 1.1.1.35, 1.1.1.211), encoded by ACAA1 and EHHADH and HSD17B4. PMID 10231530, 10329704, 1550553, 1651711, 7150615, 8188243, 8687463, 9553139, 8687463. KEGG R04745.
- 3-oxooctanoyl-CoA + CoA -> acetyl-CoA + hexanoyl-CoA in the peroxisome. MAR03097 (EC 2.3.1.16), encoded by ACAA1 and MYO5B. PMID 1121274, 1679347, 3194209, 6378901, 8241273, 1550553. Rhea 31205, 31203; KEGG R04747.
- hexanoyl-CoA + O2 -> (2E)-hexenoyl-CoA + H2O2 in the peroxisome. MAR03098 (EC 1.3.3.6), encoded by ACOX3 or ACOX1. PMID 13295225, 3597357. Rhea 40312, 40311.
- (2E)-hexenoyl-CoA + H2O -> (S)-hydroxyhexanoyl-CoA in the peroxisome. MAR03099 (EC 4.2.1.17), encoded by HADHA and EHHADH and ECI1 and ECI2. PMID 8012501, 8188243. KEGG R04749.
- (S)-hydroxyhexanoyl-CoA + NAD+ -> 3-oxohexanoyl-CoA + H+ + NADH in the peroxisome. MAR03100 (EC 1.1.1.35, 1.1.1.211), encoded by ACAA1 and EHHADH and HSD17B4. PMID 10231530, 10329704, 1550553, 1651711, 7150615, 8188243, 8687463, 9553139, 8687463. KEGG R04748.
- 3-oxohexanoyl-CoA + CoA -> acetyl-CoA + butyryl-CoA in the peroxisome. MAR03101 (EC 2.3.1.16), encoded by ACAA1 and MYO5B. PMID 10806397, 1121274, 1679347, 1735445, 1979337, 2048733, 3194209, 6378901, 8241273, 1550553. KEGG R01177.
- butyryl-CoA + O2 -> crotonyl-CoA + H2O2 in the peroxisome. MAR03102 (EC 1.3.3.6), encoded by ACOX3 or ACOX1. PMID 13295225, 3597357.
- crotonyl-CoA + H2O -> (S)-3-hydroxybutyryl-CoA in the peroxisome. MAR03103 (EC 4.2.1.17), encoded by HADHA and EHHADH and ECI1 and ECI2. PMID 1735445, 8012501, 8188243, 13295248. KEGG R03026.
- (S)-3-hydroxybutyryl-CoA + NAD+ -> acetoacetyl-CoA + H+ + NADH in the peroxisome. MAR03104 (EC 1.1.1.35, 1.1.1.211), encoded by ACAA1 and EHHADH and HSD17B4. PMID 10231530, 10329704, 1651711, 1735445, 6773478, 7150615, 8188243, 8687463, 9553139, 8687463, 10231530. KEGG R01975.